Organism: Saccharomyces cerevisiae S288C
Source: YMDB

## Reactions of these enzymes among the pathway's metabolites
1. PA(14:0/16:1(11Z)) + Hydrogen Ion + Cytidine triphosphate => Pyrophosphate + CDP-DG(14:0/16:1(11Z)); enzyme: Phosphatidate cytidylyltransferase (CDS1), Phosphatidate cytidylyltransferase, mitochondrial (TAM41)
2. CDP-DG(14:0/16:1(11Z)) + Glycerol 3-phosphate => PGP(14:0/16:1(11Z)) + Hydrogen Ion + Cytidine monophosphate; enzyme: CDP-diacylglycerol--glycerol-3-phosphate 3-phosphatidyltransferase (PGS1)
3. PGP(14:0/16:1(11Z)) + Water => Phosphate + PG(14:0/16:1(11Z)); enzyme: Phosphatidylglycerophosphatase GEP4, mitochondrial (GEP4)
4. PG(14:0/16:1(11Z)) + CDP-DG(16:1(9Z)/24:1(9Z)) => Cytidine monophosphate + Hydrogen Ion + CL(14:0/16:1(11Z)/16:1(9Z)/24:1(9Z)); enzyme: Cardiolipin synthase (CRD1)
5. CL(14:0/16:1(11Z)/16:1(9Z)/24:1(9Z)) => 1-MLCL(0:0/16:0/16:0/16:0); enzyme: Cld1p (N1P9W4)
6. 2-MLCL(16:0/16:0/16:0/0:0) => CL(14:0/16:1(11Z)/16:1(9Z)/24:1(9Z)); enzyme: Taz1p (N1NWI7)

## Proteins
Probable 1-acyl-sn-glycerol-3-phosphate acyltransferase (SLC1, YDL052C, P33333); Glycerol-3-phosphate O-acyltransferase 1 (GPT1, YBL011W, P32784); Glycerol-3-phosphate O-acyltransferase 2 (GPT2, YKR067W, P36148); Lysophospholipid acyltransferase (ALE1, YOR175C, Q08548); CDP-diacylglycerol--glycerol-3-phosphate 3-phosphatidyltransferase (PGS1, YCL004W, P25578); Phosphatidate cytidylyltransferase (CDS1, YBR029C, P38221); Cardiolipin synthase (CRD1, YDL142C, Q07560); Lipase 5 (TGL5, YOR081C, Q12043); Lipase 4 (TGL4, YKR089C, P36165); Phosphatidylglycerophosphatase GEP4, mitochondrial (GEP4, YHR100C, P38812); Taz1p (N1NWI7); Cld1p (N1P9W4); Mitochondrial distribution and morphology protein 35 (MDM35, YKL053C-A, O60200); Mitochondrial distribution and morphology protein 10 (MDM10, YAL010C, P18409); Maintenance of mitochondrial morphology protein 1 (MMM1, YLL006W, P41800); Mitochondrial distribution and morphology protein 34 (MDM34, YGL219C, P53083); Phosphatidate cytidylyltransferase, mitochondrial (TAM41, YGR046W, P53230); Protein UPS1, mitochondrial (UPS1, YLR193C, Q05776); Lysophosphatidic acid:oleoyl-CoA acyltransferase 1 (LOA1, YPR139C, Q06508); Mitochondrial distribution and morphology protein 12 (MDM12, YOL009C, Q92328)

## Metabolites
Coenzyme A; Glycerol 3-phosphate; Pyrophosphate; LPA(16:0/0:0); Cytidine triphosphate; Palmityl-CoA; Dihydroxyacetone phosphate; Cytidine monophosphate; NADPH; NADP; hexadec-2-enoyl-CoA; palmitoyl-CoA; hydron; water; phosphate; PA(16:0/16:1(9Z)); CL(14:0/16:1(11Z)/16:1(9Z)/24:1(9Z)); 1-MLCL(0:0/16:0/16:0/16:0); 2-MLCL(16:0/16:0/16:0/0:0); CDP-DG(14:0/16:1(11Z)); CDP-DG(16:1(9Z)/24:1(9Z)); PA(14:0/16:1(11Z)); PGP(14:0/16:1(11Z)); PG(14:0/16:1(11Z)); Glycerone phosphate

Pathway: Cardiolipin Biosynthesis CL(14:0/16:1(11Z)/16:1(9Z)/24:1(9Z)) (PW009090)